Carbon fixation in photosynthetic organisms in Methanocaldococcus jannaschii (strain ATCC 43067 / DSM 2661 / JAL-1 / JCM 10045 / NBRC 100440)
Subsystem of Path2Models BMID000000140493, a genome-scale metabolic model of Methanocaldococcus jannaschii (strain ATCC 43067 / DSM 2661 / JAL-1 / JCM 10045 / NBRC 100440). It holds 16 reactions and 15 genes.
The model assigns no subsystems; reactions are grouped by the KEGG pathway of their KEGG reaction, so a group may be only a fragment of its pathway. Arrows are two-way because the pipeline did not curate directions.

reaction | equation | compartment | EC | gene rule | PMID
D-fructose-1,6-bisphosphate D-glyceraldehyde-3-phosphate-lyase (glycerone-phosphate-forming) | D-fructofuranose 1,6-bisphosphate(4-) <-> D-glyceraldehyde 3-phosphate + glycerone phosphate | intracellular | 4.1.2.13 | fbp or MJ_RS02115 or MJ_RS08455 | -
D-glyceraldehyde-3-phosphate aldose-ketose-isomerase | glycerone phosphate <-> D-glyceraldehyde 3-phosphate | intracellular | 5.3.1.1 | tpiA | -
D-glyceraldehyde-3-phosphate:NAD+ oxidoreductase (phosphorylating) | H(+) + NADH(2-) + 3-phosphonato-D-glyceroyl phosphate(4-) <-> D-glyceraldehyde 3-phosphate + NAD(+) + phosphate | intracellular | 1.2.1.12, 1.2.1.13, 1.2.1.59 | MJ_RS06120 | -
D-glyceraldehyde-3-phosphate:NADP+ oxidoreductase (phosphorylating) | H(+) + 3-phosphonato-D-glyceroyl phosphate(4-) + NADPH <-> NADP(+) + D-glyceraldehyde 3-phosphate + phosphate | intracellular | 1.2.1.13, 1.2.1.59 | MJ_RS06120 | -
Sedoheptulose-7-phosphate:D-glyceraldehyde-3-phosphate glycolaldehyde transferase | sedoheptulose 7-phosphate(2-) + D-glyceraldehyde 3-phosphate <-> D-xylulose 5-phosphate(2-) + D-ribose 5-phosphate | intracellular | 2.2.1.1 | MJ_RS03575 or MJ_RS03585 | -
D-ribose-5-phosphate aldose-ketose-isomerase | D-ribulose 5-phosphate(2-) <-> D-ribose 5-phosphate | intracellular | 5.3.1.20, 5.3.1.6 | rpiA | -
D-Ribulose-5-phosphate 3-epimerase | D-xylulose 5-phosphate(2-) <-> D-ribulose 5-phosphate(2-) | intracellular | 5.1.3.1 | rpe | -
D-Fructose 6-phosphate:D-glyceraldehyde-3-phosphate glycolaldehyde transferase | D-xylulose 5-phosphate(2-) + D-erythrose 4-phosphate(2-) <-> D-glyceraldehyde 3-phosphate + beta-D-fructofuranose 6-phosphate(2-) | intracellular | 2.2.1.1 | MJ_RS03575 or MJ_RS03585 | -
D-Fructose-1,6-bisphosphate 1-phosphohydrolase | H2O + D-fructofuranose 1,6-bisphosphate(4-) <-> beta-D-fructofuranose 6-phosphate(2-) + phosphate | intracellular | 3.1.3.11 | fbp or pfkC | -
(S)-malate:NADP+ oxidoreductase | H(+) + oxaloacetate + NADPH <-> NADP(+) + (S)-malate | intracellular | 1.1.1.299, 1.1.1.82 | mdhB | -
(S)-malate:NAD+ oxidoreductase | H(+) + NADH(2-) + oxaloacetate <-> NAD(+) + (S)-malate | intracellular | 1.1.1.299, 1.1.1.37, 1.1.1.38 | mdhB | -
Sedoheptulose 1,7-bisphosphate D-glyceraldehyde-3-phosphate-lyase | D-erythrose 4-phosphate(2-) + glycerone phosphate <-> sedoheptulose 1,7-bisphosphate(4-) | intracellular | 4.1.2.-, 4.1.2.13 | fbp or MJ_RS02115 or MJ_RS08455 | -
ATP:3-phospho-D-glycerate 1-phosphotransferase | 3-phosphonato-D-glyceroyl phosphate(4-) + ADP <-> 3-phospho-D-glycerate + ATP | intracellular | 2.7.2.3 | MJ_RS03390 | -
3-phospho-D-glycerate carboxy-lyase (dimerizing; D-ribulose-1,5-bisphosphate-forming) | 2 H(+) + 2 3-phospho-D-glycerate <-> D-ribulose 1,5-bisphosphate(4-) + CO(2) + H2O | intracellular | 4.1.1.39 | rbcL | -
L-Aspartate:2-oxoglutarate aminotransferase | oxaloacetate + L-glutamate <-> 2-oxoglutarate + L-aspartate(1-) | intracellular | 2.6.1.1 | MJ_RS00005 or mfnC | -
L-Alanine:2-oxoglutarate aminotransferase | pyruvate + L-glutamate <-> 2-oxoglutarate + L-alanine zwitterion | intracellular | 2.6.1.2 | MJ_RS00005 or mfnC | -

Genes: fbp, MJ_RS02115, MJ_RS08455, tpiA, pfkC, MJ_RS03390, MJ_RS06120, mdhB, MJ_RS03575, MJ_RS03585, rpiA, rpe, MJ_RS00005, mfnC, rbcL